pyrimidine deoxyribonucleotides de novo biosynthesis I in Roseicyclus elongatus
Subsystem of Roseibacterium-elongatum (paromita98/RECONSTRUCTION-OF-GENOME-SCALE-METABOLIC-MODEL), a genome-scale metabolic model of Roseicyclus elongatus. It holds 48 reactions and 7 genes.

reaction | equation | compartment | EC | gene rule | PMID
ATP phosphohydrolase (protein-secreting) | H2O + ATP → Phosphate + H+ + ADP | cytosol | 7.1.2.2, 3.6.3.14 | NZ_CP004372_1_1868873_1870408 or NZ_CP004372_1_2251931_2252971 or NZ_CP004372_1_2356449_2355784 or NZ_CP004372_1_2799823_2800569 or NZ_CP004372_1_2938859_2937786 | -
NAD+ phosphohydrolase | H2O + NAD → 2 H+ + AMP + Nicotinamide ribonucleotide | cytosol | 3.6.1.22 | NZ_CP004372_1_3491070_3489625 | -
ATP:2'-deoxy-5-hydroxymethylcytidine-5'-diphosphate phosphotransferase | ATP + 2'-Deoxy-5-hydroxymethylcytidine-5'-diphosphate ⇌ ADP + 2'-Deoxy-5-hydroxymethylcytidine-5'-triphosphate | cytosol | 2.7.4.6 | NZ_CP004372_1_3064454_3064035 | -
ATP:UDP phosphotransferase | ATP + UDP ⇌ ADP + UTP | cytosol | 2.7.4.6 | NZ_CP004372_1_3064454_3064035 | -
UTP phosphohydrolase | H2O + UTP → Phosphate + H+ + UDP | cytosol | 3.6.1.15 | - | -
Uridine triphosphate pyrophosphohydrolase | H2O + UTP → PPi + 2 H+ + UMP | cytosol | 3.6.1.9, 3.6.1.19 | - | -
FAD nucleotidohydrolase | H2O + FAD → 2 H+ + AMP + FMN | cytosol | 3.6.1.9, 3.6.1.19 | - | -
UDP-glucose glucophosphohydrolase | H2O + UDP-glucose → 2 H+ + UMP + Glucose-1-phosphate | cytosol | 3.6.1.9, 3.6.1.19 | - | -
ATP:GDP phosphotransferase | ATP + GDP ⇌ ADP + GTP | cytosol | 2.7.4.6 | NZ_CP004372_1_3064454_3064035 | -
GTP phosphohydrolase (vesicle-releasing) | H2O + GTP → Phosphate + H+ + GDP | cytosol | 3.6.1.15 | - | -
GTP diphosphohydrolase (diphosphate-forming) | H2O + GTP → PPi + 2 H+ + GMP | cytosol | 3.6.1.9, 3.6.1.19 | - | -
3'-phosphoadenylyl-sulfate sulfohydrolase | H2O + 3-phosphoadenylylsulfate → 2 H+ + Adenosine 3-5-bisphosphate + Sulfate | cytosol | 3.6.1.9, 3.6.1.19 | - | -
Thiamin diphosphate phosphohydrolase | H2O + TPP → Phosphate + 2 H+ + Thiamine phosphate | cytosol | 3.6.1.15 | - | -
ATP:dTMP phosphotransferase | H+ + ATP + dTMP ⇌ ADP + dTDP | cytosol | 2.7.4.12, 2.7.4.13, 2.7.4.9 | - | -
ATP:dTDP phosphotransferase | ATP + dTDP ⇌ ADP + TTP | cytosol | 2.7.4.6 | NZ_CP004372_1_3064454_3064035 | -
NUCLEOSIDE-TRIPHOSPHATASE-RXN | H2O + TTP → Phosphate + H+ + dTDP | cytosol | 3.6.1.15 | - | -
XTP pyrophosphohydrolase | H2O + XTP → PPi + 2 H+ + XMP | cytosol | 3.6.1.9, 3.6.1.19 | - | -
Deamino-NAD+ nucleotidohydrolase | H2O + Deamido-NAD → 2 H+ + AMP + Nicotinate ribonucleotide | cytosol | 3.6.1.22 | NZ_CP004372_1_3491070_3489625 | -
Dephospho-CoA nucleotidohydrolase | H2O + Dephospho-CoA → 2 H+ + AMP + Phosphopantetheine | cytosol | 3.6.1.9, 3.6.1.19 | - | -
Dinucleotide nucleotidohydrolase | H2O + Dinucleotide → 2 Mononucleotide | cytosol | 3.6.1.9, 3.6.1.19 | - | -
nucleoside-triphosphatase (XTP) | H2O + XTP → Phosphate + H+ + XDP | cytosol | 3.6.1.15 | - | -
inosine triphosphate pyrophosphatase | H2O + 6-Thioinosine-5'-triphosphate → PPi + H+ + 6-Thioinosine 5'-monophosphate | cytosol | 3.6.1.9, 3.6.1.19 | - | -
ATP:nucleoside-diphosphate phosphotransferase | ATP + NDP ⇌ ADP + NTP | cytosol | 2.7.4.6 | NZ_CP004372_1_3064454_3064035 | -
NTP phosphohydrolase | H2O + NTP → Phosphate + H+ + NDP | cytosol | 3.6.1.15 | - | -
CTP phosphohydrolase | H2O + CTP → Phosphate + H+ + CDP | cytosol | 3.6.1.15 | - | -
ATP:CDP phosphotransferase | ATP + CDP ⇌ ADP + CTP | cytosol | 2.7.4.6 | NZ_CP004372_1_3064454_3064035 | -
2'-Deoxycytidine diphosphate:oxidized-thioredoxin 2'-oxidoreductase | CDP + trdrd → H2O + dCDP + trdox | cytosol | 1.17.4.1 | - | -
ATP:dCDP phosphotransferase | ATP + dCDP ⇌ ADP + dCTP | cytosol | 2.7.4.6 | NZ_CP004372_1_3064454_3064035 | -
nucleoside triphosphate phosphohydrolase | H2O + dCTP → Phosphate + H+ + dCDP | cytosol | 3.6.1.15 | - | -
2'-Deoxyribonucleoside diphosphate:oxidized-thioredoxin 2'-oxidoreductase | H2O + trdox + 2'-Deoxyribonucleoside diphosphate ⇌ trdrd + Ribonucleoside diphosphate | cytosol | 1.17.4.1 | - | -
2'-Deoxyadenosine 5'-diphosphate:oxidized-thioredoxin 2'-oxidoreductase | ADP + trdrd → H2O + dADP + trdox | cytosol | 1.17.4.1 | - | -
ATP:dADP phosphotransferase | ATP + dADP ⇌ ADP + dATP | cytosol | 2.7.4.6 | NZ_CP004372_1_3064454_3064035 | -
nucleoside triphosphate phosphohydrolase | H2O + dATP → Phosphate + H+ + dADP | cytosol | 3.6.1.15 | - | -
2'-Deoxyguanosine 5'-diphosphate:oxidized-thioredoxin 2'-oxidoreductase | GDP + trdrd → H2O + dGDP + trdox | cytosol | 1.17.4.1 | - | -
ATP:dGDP phosphotransferase | ATP + dGDP ⇌ ADP + dGTP | cytosol | 2.7.4.6 | NZ_CP004372_1_3064454_3064035 | -
2'-Deoxyguanosine 5'-triphosphate diphosphohydrolase | H2O + dGTP → PPi + 2 H+ + dGMP | cytosol | 3.6.1.9, 3.6.1.19 | - | -
nucleoside triphosphate phosphohydrolase | H2O + dGTP → Phosphate + H+ + dGDP | cytosol | 3.6.1.15 | - | -
2'-Deoxyuridine 5'-diphosphate:oxidized-thioredoxin 2'-oxidoreductase | UDP + trdrd → H2O + dUDP + trdox | cytosol | 1.17.4.1 | - | -
ATP:dUMP phosphotransferase | H+ + ATP + dUMP ⇌ ADP + dUDP | cytosol | 2.7.4.12, 2.7.4.13, 2.7.4.9 | - | -
ATP:dUDP phosphotransferase | ATP + dUDP ⇌ ADP + dUTP | cytosol | 2.7.4.6 | NZ_CP004372_1_3064454_3064035 | -
dUTP nucleotidohydrolase | H2O + dUTP → PPi + 2 H+ + dUMP | cytosol | 3.6.1.9, 3.6.1.19 | - | -
dUTP nucleotidohydrolase | H2O + dUTP → Phosphate + H+ + dUDP | cytosol | 3.6.1.15 | - | -
ITP phosphohydrolase | H2O + ITP → Phosphate + H+ + IDP | cytosol | 3.6.1.15 | - | -
ATP:IDP phosphotransferase | ATP + IDP ⇌ ADP + ITP | cytosol | 2.7.4.6 | NZ_CP004372_1_3064454_3064035 | -
Inosine 5'-triphosphate pyrophosphohydrolase | H2O + ITP → PPi + 2 H+ + IMP | cytosol | 3.6.1.9, 3.6.1.19 | - | -
ATP:dIDP phosphotransferase | ATP + dIDP ⇌ ADP + dITP | cytosol | 2.7.4.6 | NZ_CP004372_1_3064454_3064035 | -
2'-Deoxyinosine-5'-triphosphate pyrophosphohydrolase | H2O + dITP → PPi + 2 H+ + dIMP | cytosol | 3.6.1.9, 3.6.1.19 | - | -
nucleoside-triphosphatase (dITP) | H2O + dITP → Phosphate + H+ + dIDP | cytosol | 3.6.1.15 | - | -